# Cardiolipin Biosynthesis CL(16:0/14:0/14:0/16:1(9Z)) (SMP0205662)

Organism: Homo sapiens
Category: Metabolite Pathway / Metabolic

## Summary
Cardiolipin (CL) is an important component of the inner mitochondrial membrane where it constitutes about 20% of the total lipid composition. It is essential for the optimal function of numerous enzymes that are involved in mitochondrial energy metabolism (Wikipedia). Cardiolipin biosynthesis occurs mainly in the mitochondria, but there also exists an alternative synthesis route for CDP-diacylglycerol that takes place in the endoplasmic reticulum. This second route may supplement this pathway. All membrane-localized enzymes are coloured dark green in the image. First, dihydroxyacetone phosphate (or glycerone phosphate) from glycolysis is used by the cytosolic enzyme glycerol-3-phosphate dehydrogenase [NAD(+)] to synthesize sn-glycerol 3-phosphate. Second, the mitochondrial outer membrane enzyme glycerol-3-phosphate acyltransferase esterifies an acyl-group to the sn-1 position of sn-glycerol 3-phosphate to form 1-acyl-sn-glycerol 3-phosphate (lysophosphatidic acid or LPA). Third, the enzyme 1-acyl-sn-glycerol-3-phosphate acyltransferase converts LPA into phosphatidic acid (PA or 1,2-diacyl-sn-glycerol 3-phosphate) by esterifying an acyl-group to the sn-2 position of the glycerol backbone. PA is then transferred to the inner mitochondrial membrane to continue cardiolipin synthesis. Fourth, magnesium-dependent phosphatidate cytidylyltransferase catalyzes the conversion of PA into CDP-diacylglycerol. Fifth, CDP-diacylglycerol--glycerol-3-phosphate 3-phosphatidyltransferase synthesizes phosphatidylglycerophosphate (PGP). Sixth, phosphatidylglycerophosphatase and protein-tyrosine phosphatase dephosphorylates PGP to form phosphatidylglycerol (PG). Last, cardiolipin synthase catalyzes the synthesis of cardiolipin by transferring a phosphatidyl group from a second CDP-diacylglycerol to PG. It requires a divalent metal cation cofactor.

## Reactions among these elements
1. Dihydroxyacetone phosphate + NADH => Glycerol 3-phosphate + NAD; catalysed by Glycerol-3-phosphate dehydrogenase [NAD(+)], cytoplasmic (GPD1)

## Proteins
Glycerol-3-phosphate dehydrogenase [NAD(+)], cytoplasmic (GPD1, P21695); 1-Acyl-sn-glycerol-3-phosphate acyltransferase epsilon (AGPAT5, Q9NUQ2); Phosphatidate cytidylyltransferase 2 (CDS2, O95674); CDP-diacylglycerol--glycerol-3-phosphate 3-phosphatidyltransferase, mitochondrial (PGS1, Q32NB8); Phosphatidylglycerophosphatase and protein-tyrosine phosphatase 1 (PTPMT1, Q8WUK0); Cardiolipin synthase (CRLS1, Q9UJA2); Glycerol-3-phosphate acyltransferase

## Genes in the diagram
GPAM

## Metabolites
CDP-DG(14:0/16:1(9Z)); CDP-DG(16:0/14:0); CL(16:0/14:0/14:0/16:1(9Z)); Coenzyme A; Cytidine monophosphate; Cytidine triphosphate; Dihydroxyacetone phosphate; Glycerol 3-phosphate; Hydrogen Ion; LysoPA(16:0/0:0); NAD; NADH; PA(16:0/14:0); PG(16:0/16:0); PGP(16:0/14:0); Phosphate; Pyrophosphate; Tetradecanoyl-CoA ; Water

## References
PMID 16678169, PMID 21173190, PMID 22409430, PMID 16460752, PMID 24549054, PMID 7772607, PMID 14702039, PMID 17974005